A KEGG organism pathway
Organism: Arthrobacter sp. Rue61a (Prokaryotes > Bacteria > Actinomycetota > Arthrobacter)
The steps and any description are KEGG's general ones. This genome's genes are matched to them by orthology.

[Reactions]
N-Monomethyl-2-aminoethylphosphonate => Phosphonoacetaldehyde. N-Monomethyl-2-aminoethylphosphonate + Oxygen + H2O <=> Phosphonoacetaldehyde + Methylamine + Hydrogen peroxide (R13384, EC 1.5.3.27). Catalysed by 2-(methylaminoethyl)phosphonate oxidase: ARUE_c11420.
2-Aminoethylphosphonate => Phosphonoacetaldehyde. 2-Aminoethylphosphonate + Oxygen + H2O <=> Phosphonoacetaldehyde + Ammonia + Hydrogen peroxide (R13389, EC 1.5.3.27). Catalysed by 2-(methylaminoethyl)phosphonate oxidase: ARUE_c11420.

The pathway described above: Phosphonate and phosphinate metabolism - Arthrobacter sp. Rue61a
KEGG pathway arr00440
Class: Metabolism > Metabolism of other amino acids
